Pentose and glucuronate interconversions in Saccharomyces cerevisiae S288C
Subsystem of The Consensus Genome-Scale Metabolic Model of Yeast (hongzhonglu/digital_cell_course), a genome-scale metabolic model of Saccharomyces cerevisiae S288C. It holds 5 reactions and 1 gene.

1. arabinose reductase, EC 1.1.1.-, 1.1.1.21
   H+ + L-arabinose + NADPH -> L-arabinitol + NADP(+)  (cytoplasm)
   Genes: GRE3
   KEGG R01759; MetaNetX MNXR107158

2. L-arabinitol:NAD+ 4-oxidoreductase (L-xylulose-forming), EC 1.1.1.12
   L-arabinitol + NAD -> H+ + NADH + L-xylulose  (cytoplasm)
   KEGG R01903; MetaNetX MNXR137988
   Note: added after the Biolog update (PR #149); rhea:16381;D-arabinose_C Source | MetaNetX ID curated (PR #220)

3. Xylitol:NADP+ 4-oxidoreductase (L-xylulose-forming), EC 1.1.1.10
   H+ + NADPH + L-xylulose <-> NADP(+) + xylitol  (cytoplasm)
   KEGG R01904; MetaNetX MNXR105265
   Note: added after the Biolog update (PR #149); rhea:17025;D-arabinose_C Source

4. xylose reductase, EC 1.1.1.-, 1.1.1.21
   D-xylose + H+ + NADPH -> NADP(+) + xylitol  (cytoplasm)
   Genes: GRE3
   KEGG R01431; MetaNetX MNXR105261

5. D-arabinitol:NAT 4-oxidoreductase, EC 1.1.1.11
   NAD + D-arabinitol -> D-xylulose + H+ + NADH  (cytoplasm)
   KEGG R05604; MetaNetX MNXR95188
   Note: added after the Biolog update (PR #149); rhea:17921;D-arabinose_C Source